One subsystem of AGORA 1.03 Staphylococcus arlettae CVD059, a genome-scale metabolic model of Staphylococcus arlettae CVD059: 10 reactions and 12 genes.

1. Alanine glyoxylate aminotransferase (irreversible), EC 2.6.1.44
   L-alanine + glyoxylate -> Glycine + pyruvate  (cytosol)
   Genes: g.25560.CDS.1933 and g.25560.CDS.1933

2. Alanine dehydrogenase (EC 1.4.1.1)
   L-alanine + H2O + NAD+ <-> H+ + NADH + Ammonium + pyruvate  (cytosol)
   Genes: g.25560.CDS.1478

3. Alanine Racemase, EC 5.1.1.1
   L-alanine <-> D-alanine  (cytosol)
   Genes: 1212545.3.peg.229

4. D-alanine--D-alanine ligase (EC 6.3.2.4)
   2 D-alanine + ATP -> ADP + D-Alanyl-D-alanine + H+ + phosphate  (cytosol)
   Genes: unknown gene

5. N-Acetyl-L-Aspartate Amidohydrolase, EC 3.5.1.14, 3.5.1.15
   N-acetyl-L-aspartate(2-) + H2O -> acetate + L-aspartate(1-)  (cytosol)
   Genes: g.25560.CDS.24

6. argininosuccinate synthase, reversible
   L-aspartate(1-) + ATP + L-citrulline <-> AMP + N(omega)-(L-Arginino)succinate + H+ + Diphosphate  (cytosol)
   Genes: 1212545.3.peg.573

7. Argininosuccinate Lyase, EC 4.3.2.1
   N(omega)-(L-Arginino)succinate <-> L-argininium(1+) + Fumarate  (cytosol)
   Genes: 1212545.3.peg.574

8. L-aspartase, EC 4.3.1.1
   L-aspartate(1-) -> Fumarate + Ammonium  (cytosol)
   Genes: 1212545.3.peg.2348 or 1212545.3.peg.2424

9. Aspartate Transaminase, EC 2.6.1.1
   2-Oxoglutarate + L-aspartate(1-) <-> L-glutamate(1-) + Oxaloacetate  (cytosol)
   Genes: 1212545.3.peg.352 or 1212545.3.peg.760 or 1212545.3.peg.858

10. L-Asparagine Amidohydrolase / Cyanoamino Acid Metabolism / Nitrogen Metabolism Ec:3.5.1.1 Ec:3.5.1.38
   L-asparagine + H2O -> L-aspartate(1-) + Ammonium  (cytosol)
   Genes: 1212545.3.peg.2506

Subsystem: Alanine and aspartate metabolism